A KEGG organism pathway
Organism: Chlamydia trachomatis D/UW-3/CX (Prokaryotes > Bacteria > Chlamydiota > Chlamydia)
Genes are placed on KEGG's reference pathway by orthology. The organism may not use every step.

Reaction sequence 1 (genes listed for only part of it)
1. Malonyl-[acyl-carrier protein] => Malonyl-[acp] methyl ester. Reaction R09543. No gene is listed for this step.
2. Malonyl-[acp] methyl ester => 3-Ketoglutaryl-[acp] methyl ester. Malonyl-[acp] methyl ester + Malonyl-[acyl-carrier protein] <=> 3-Ketoglutaryl-[acp] methyl ester + CO2 + Acyl-carrier protein (R10115, EC 2.3.1.179). Catalysed by 3-oxoacyl-[acyl-carrier-protein] synthase II: fabF (CT770), fabF (CT_770).
3. 3-Ketoglutaryl-[acp] methyl ester => 3-Hydroxyglutaryl-[acp] methyl ester. 3-Ketoglutaryl-[acp] methyl ester + NADPH + H+ <=> 3-Hydroxyglutaryl-[acp] methyl ester + NADP+ (R10116, EC 1.1.1.100). Catalysed by 3-oxoacyl-[acyl-carrier protein] reductase: fabG (CT237), fabG (CT_237).
4. 3-Hydroxyglutaryl-[acp] methyl ester => Enoylglutaryl-[acp] methyl ester. 3-Hydroxyglutaryl-[acp] methyl ester <=> Enoylglutaryl-[acp] methyl ester + H2O (R10117, EC 4.2.1.59). Catalysed by 3-hydroxyacyl-[acyl-carrier-protein] dehydratase: fabZ (CT532), fabZ (CT_532).
5. Enoylglutaryl-[acp] methyl ester => Glutaryl-[acp] methyl ester. Enoylglutaryl-[acp] methyl ester + NADPH + H+ <=> Glutaryl-[acp] methyl ester + NADP+ (R10118, EC 1.3.1.10). Catalysed by enoyl-[acyl-carrier protein] reductase I: fabI (CT104), fabI (CT_104).
6. Glutaryl-[acp] methyl ester => 3-Ketopimeloyl-[acp] methyl ester. Glutaryl-[acp] methyl ester + Malonyl-[acyl-carrier protein] <=> 3-Ketopimeloyl-[acp] methyl ester + CO2 + Acyl-carrier protein (R10119, EC 2.3.1.179). Catalysed by 3-oxoacyl-[acyl-carrier-protein] synthase II: fabF.
7. 3-Ketopimeloyl-[acp] methyl ester => 3-Hydroxypimeloyl-[acp] methyl ester. 3-Ketopimeloyl-[acp] methyl ester + NADPH + H+ <=> 3-Hydroxypimeloyl-[acp] methyl ester + NADP+ (R10120, EC 1.1.1.100). Catalysed by 3-oxoacyl-[acyl-carrier protein] reductase: fabG.
8. 3-Hydroxypimeloyl-[acp] methyl ester => Enoylpimeloyl-[acp] methyl ester. 3-Hydroxypimeloyl-[acp] methyl ester <=> Enoylpimeloyl-[acp] methyl ester + H2O (R10121, EC 4.2.1.59). Catalysed by 3-hydroxyacyl-[acyl-carrier-protein] dehydratase: fabZ.
9. Enoylpimeloyl-[acp] methyl ester => Pimeloyl-[acyl-carrier protein] methyl ester. Enoylpimeloyl-[acp] methyl ester + NADPH + H+ <=> Pimeloyl-[acyl-carrier protein] methyl ester + NADP+ (R10122, EC 1.3.1.10). Catalysed by enoyl-[acyl-carrier protein] reductase I: fabI.
10. Pimeloyl-[acyl-carrier protein] methyl ester => Pimeloyl-[acyl-carrier protein]. Reaction R09725. No gene is listed for this step.

Further reactions
Pimeloyl-[acyl-carrier protein] => 8-Amino-7-oxononanoate. Pimeloyl-[acyl-carrier protein] + L-Alanine <=> 8-Amino-7-oxononanoate + Acyl-carrier protein + CO2 (R10124, EC 2.3.1.47). Catalysed by 8-amino-7-oxononanoate synthase: bioF (CT777), bioF (CT_777).
Pimeloyl-CoA => 8-Amino-7-oxononanoate. Pimeloyl-CoA + L-Alanine <=> 8-Amino-7-oxononanoate + CoA + CO2 (R03210, EC 2.3.1.47). Catalysed by 8-amino-7-oxononanoate synthase: bioF.
Biotin => Biotinyl-5'-AMP. ATP + Biotin <=> Diphosphate + Biotinyl-5'-AMP (R01074, EC 6.3.4.15). Catalysed by BirA family transcriptional regulator, biotin operon repressor / biotin---[acetyl-CoA-carboxylase] ligase: birA (CT725), birA (CT_725).
Biotinyl-5'-AMP => Holo-[carboxylase]. Biotinyl-5'-AMP + Apo-[carboxylase] <=> AMP + Holo-[carboxylase] (R05145, EC 6.3.4.15). Catalysed by BirA family transcriptional regulator, biotin operon repressor / biotin---[acetyl-CoA-carboxylase] ligase: birA.

Compounds on the reference map, across all species
L-Lysine; Urea; Biotin; Acyl-[acyl-carrier protein]; 7,8-Diaminononanoate; Pimeloyl-CoA; 8-Amino-7-oxononanoate; Malonyl-[acyl-carrier protein]; Biotinyl-CoA; Dethiobiotin; Pimelate; Biocytin; Biotinyl-5'-AMP; Holo-[carboxylase]; Malonyl-[acp] methyl ester; Pimeloyl-[acyl-carrier protein]; Pimeloyl-[acyl-carrier protein] methyl ester; 3-Ketoglutaryl-[acp] methyl ester; 3-Hydroxyglutaryl-[acp] methyl ester; Enoylglutaryl-[acp] methyl ester; Glutaryl-[acp] methyl ester; 3-Ketopimeloyl-[acp] methyl ester; 3-Hydroxypimeloyl-[acp] methyl ester; Enoylpimeloyl-[acp] methyl ester; Bisnorbiotin; Tetranorbiotin; Biotin sulfoxide; Biotin sulfone

The pathway described above: Biotin metabolism - Chlamydia trachomatis D/UW-3/CX
KEGG pathway ctr00780
Class: Metabolism > Metabolism of cofactors and vitamins

Biotin (vitamin H or vitamin B7) is the essential cofactor of biotin-dependent carboxylases, such as pyruvate carboxylase and acetyl-CoA carboxylase. Mammals cannot synthesize biotin, while in bacteria, fungi, and plants it is synthesized from pimelate thioester through different pathways. In E. coli and many organisms, pimelate thioester is derived from malonyl-ACP. The pathway starts with the methylation to malonyl-ACP methyl ester, followed by the fatty acid chain elongation cycle to form pimeloyl-ACP methyl ester, which is then demethylated to form pimeloyl-ACP. Pimeloyl-ACP is converted to biotin through the final four steps in the biotin bicyclic ring assembly, which are conserved among biotin-producing organisms. In B. subtilis, biotin is derived from pimeloyl-ACP formed by oxidative cleavage of long-chain acyl-ACPs. Some bacteria synthesize biotin from pimeloyl-CoA derived from pimelate. Biotin is covalently attached to biotin-dependent carboxylase by biotin protein ligase, also known as holocarboxylase synthase in mammals, to form an active holocarboxylase. After degradation of the biotinylated carboxylase into biocytin, it is further degraded by biotinidase to release free biotin, which is recycled in holocarboxylase synthesis. Biotin is catabolized by beta-oxidation of the valeric acid side chain or oxidation of sulfur in the heterocyclic ring.
